One subsystem of AGORA2 Streptococcus agalactiae FSL S3 023, a genome-scale metabolic model of Streptococcus agalactiae FSL S3 023, version 2.01: 10 reactions.

1. Cobinamide adenyltransferase, EC 2.5.1.17
   ATP + Cobinamide + proton <=> Adenosyl cobinamide + triphosphate(5-)  (cytosol)

2. Adenosyl cobinamide kinase, EC 2.7.1.156
   Adenosyl cobinamide + ATP => Adenosyl cobinamide phosphate + ADP + proton  (cytosol)

3. Adenosyl cobinamide phosphate guanyltransferase, EC 2.7.1.156
   Adenosyl cobinamide phosphate + GTP + proton => Adenosine-GDP-cobinamide + Diphosphate  (cytosol)

4. Adenosylcobalamin 5-phosphate synthase, EC 3.1.3.73
   Adenosine-GDP-cobinamide + N1-(alpha-D-ribosyl)-5,6-dimethylbenzimidazole => Adenosylcobalamin + GMP + proton  (cytosol)

5. Oxygen Independent coproporphyrinogen-III oxidase, EC 1.3.99.22
   2 S-Adenosyl-L-methionine + Coproporphyrinogen III => 2 Carbon dioxide + 2 5-Deoxyadenosine + 2 L-methionine + Protoporphyrinogen IX  (cytosol)

6. protoporphyrinogen oxidase (anaerobic), EC 1.3.3.4
   3 Fumarate + Protoporphyrinogen IX => Protoporphyrin + 3 Succinate  (cytosol)

7. alpha-ribazole 5-phosphate phosphatase, EC 3.1.3.-
   N1-(5-Phospho-alpha-D-ribosyl)-5,6-dimethylbenzimidazole + Water => hydrogenphosphate + N1-(alpha-D-ribosyl)-5,6-dimethylbenzimidazole  (cytosol)

8. uroporphyrinogen methyltransferase, EC 2.1.1.107
   2 S-Adenosyl-L-methionine + Uroporphyrinogen III => 2 S-Adenosyl-L-homocysteine + dihydrosirohydrochlorin + proton  (cytosol)

9. sirohydrochlorin dehydrogenase (NAD), EC 1.3.1.76, 2.1.1.107
   dihydrosirohydrochlorin + Nicotinamide adenine dinucleotide => proton + Nicotinamide adenine dinucleotide - reduced + sirohydrochlorin  (cytosol)

10. sirohydrochlorin ferrochelatase, EC 2.1.1.107, 1.3.1.76, 4.99.1.4
   Fe2+ + sirohydrochlorin => 3 proton + Siroheme  (cytosol)

Subsystem: Vitamin B12 metabolism